AGORA2 Escherichia coli EC4439: genome-scale metabolic model of Escherichia coli EC4439 (version 2.01)
AGORA2 reconstructs the metabolism of human-associated microbes: drafts from KBase/ModelSEED refined with the DEMETER pipeline (Heinken et al. 2023, PMID 36658342).

The model has 3581 reactions, 3131 metabolites and 1376 genes. Metabolites by compartment: cytosol 2021, extracellular space 555, periplasm 555.

Subsystems (reactions, genes):
- Transport, periplasmatic: 1139, 0
- Exchange/demand reaction: 575, 118
- Glycerophospholipid metabolism: 205, 76
- Drug metabolism: 184, 4
- Fatty acid synthesis: 132, 13
- Nucleotide interconversion: 86, 72
- Arginine and proline metabolism: 45, 73
- Cell wall biosynthesis: 39, 36
- Reactions with no subsystem: 39, 21
- Glycolysis/gluconeogenesis: 38, 63
- Xenobiotics metabolism: 37, 40
- Pyruvate metabolism: 34, 65
- Phenylalanine metabolism: 33, 37
- Fructose and mannose metabolism: 33, 58
- Valine, leucine, and isoleucine metabolism: 32, 35
- Methionine and cysteine metabolism: 30, 41
- Lipopolysaccharide biosynthesis: 30, 33
- Folate metabolism: 29, 32
- Ubiquinone and other terpenoid-quinone biosynthesis: 28, 18
- Pentose phosphate pathway: 27, 36
- Pentose and glucuronate interconversions: 27, 43
- Starch and sucrose metabolism: 27, 28
- Citric acid cycle: 24, 36
- Flavonoid, isoflavonoid, and polyphenol metabolism: 24, 21
- Pyrimidine synthesis: 23, 22
- Lysine metabolism: 21, 22
- Fatty acid oxidation: 21, 21
- Vitamin B12 metabolism: 21, 16
- Glycine, serine, alanine, and threonine metabolism: 21, 32
- NAD metabolism: 20, 26
- Terpenoid backbone biosynthesis: 20, 17
- Biotin metabolism: 19, 13
- Propanoate metabolism: 18, 32
- Tryptophan metabolism: 18, 25
- Aminosugar metabolism: 18, 29
- Peptide metabolism: 18, 11
- Purine catabolism: 17, 25
- Histidine metabolism: 17, 21
- Pyrimidine catabolism: 16, 18
- Glyoxylate and dicarboxylate metabolism: 16, 34
- Miscellaneous: 16, 31
- Vitamin B6 metabolism: 15, 21
- Vitamin B2 metabolism: 15, 20
- Thiamine metabolism: 15, 22
- Galactose metabolism: 15, 21
- Alanine and aspartate metabolism: 14, 19
- CoA synthesis: 13, 12
- Purine synthesis: 13, 13
- Sphingolipid metabolism: 13, 8
- Glutathione metabolism: 12, 24
- Glutamate metabolism: 12, 20
- Sulfur metabolism: 12, 21
- Inositol phosphate metabolism: 11, 10
- Tyrosine metabolism: 9, 15
- Urea cycle: 9, 19
- Heme synthesis: 9, 11
- Ascorbate and aldarate metabolism: 8, 13
- Butanoate metabolism: 8, 7
- Beta-alanine metabolism: 8, 18
- N-glycan degradation: 8, 9
- Nitrogen metabolism: 7, 6
- Bile acid metabolism: 6, 2
- Plant polysaccharide degradation: 6, 5
- Nucleotide sugar metabolism: 6, 10
- Others: 6, 8
- Methane metabolism: 5, 6
- Cholesterol metabolism: 5, 6
- O-glycan degradation: 5, 3
- Naphthalene degradation: 5, 3
- Unassigned: 5, 8
- Aminobenzoate degradation: 4, 7
- Nucleotide salvage pathway: 4, 6
- Phenylpropanoid biosynthesis: 4, 2
- Squalene and cholesterol synthesis: 4, 7
- Geraniol degradation: 4, 8
- Vitamin A metabolism: 4, 9
- Fluorobenzoate degradation: 3, 1
- Benzoate degradation: 3, 2
- Tetrahydrobiopterin metabolism: 3, 2
- Primary amine metabolism: 3, 4
- Fatty acid biosynthesis: 3, 2
- Taurine and hypotaurine metabolism: 3, 7
- ROS detoxification: 3, 12
- Polycyclic aromatic hydrocarbon degradation: 2, 1
- Zeatin biosynthesis: 2, 2
- Toluene degradation: 2, 3
- Atrazine degradation: 2, 2
- Oxidative phosphorylation: 2, 3
- Steroid metabolism: 2, 4
- Biosynthesis of siderophore group nonribosomal peptides: 2, 3
- Polyketide sugar unit biosynthesis: 2, 2
- Diterpenoid biosynthesis: 2, 1
- tRNA Charging: 2, 3
- Bile acid synthesis: 2, 7
- Histone phosphorylation: 2, 5
- Limonene and pinene degradation: 2, 2
- CoA catabolism: 2, 3
- Isoquinoline alkaloid biosynthesis: 2, 3
- Selenoamino acid metabolism: 2, 4
- Carbon fixation pathways in prokaryotes: 1, 4
- Glycine, serine and threonine metabolism: 1, 1
- Transport, extracellular: 1, 0
- C5-branched dibasic acid metabolism: 1, 2
- Nicotine degradation: 1, 1
- Heparan sulfate degradation: 1, 2
- Glycosphingolipid metabolism: 1, 2
- Arachidonic acid metabolism: 1, 2
- D-Arginine and D-ornithine metabolism: 1, 2
- Cyanoamino acid metabolism: 1, 2
- Lipoate metabolism: 1, 1
- Carbon fixation in photosynthetic organisms: 1, 1